Aliphatic open-chain ketones metabolism in Pseudomonas putida KT2440
Subsystem of m9-EX_glc_e:7.44Context_Model (extrevaro/e-merlin), a genome-scale metabolic model of Pseudomonas putida KT2440. It holds 5 reactions and 1 gene.
The model file names no subsystems; reactions are grouped by the subsystem or pathway that their identifiers have in BiGG, VMH, KEGG or MetaCyc, so a group may be only a fragment of its pathway.

reaction | equation | compartment | EC | gene rule | PMID
BVMO1: Baeyer-villiger monooxygenase | H+ + 2 Nonanone + Nicotinamide adenine dinucleotide phosphate - reduced + O2 => H2O + Heptyl acetate + Nicotinamide adenine dinucleotide phosphate | cytosol | - | PP_2805 | -
BVMO2: Baeyer-villiger monooxygenase | 2 Decanone + H+ + Nicotinamide adenine dinucleotide phosphate - reduced + O2 => H2O + Nicotinamide adenine dinucleotide phosphate + Octyl acetate | cytosol | - | PP_2805 | -
BVMO3: Baeyer-villiger monooxygenase | 3 Decanone + H+ + Nicotinamide adenine dinucleotide phosphate - reduced + O2 => 0.5 Ethyl octanoate + H2O + 0.5 Heptyl propionate + Nicotinamide adenine dinucleotide phosphate | cytosol | - | PP_2805 | -
BVMO4: Baeyer-villiger monooxygenase | 4 Decanone + H+ + Nicotinamide adenine dinucleotide phosphate - reduced + O2 => H2O + Hexyl butirate + Nicotinamide adenine dinucleotide phosphate | cytosol | - | PP_2805 | -
BVMO5: Baeyer-villiger monooxygenase | H+ + Nicotinamide adenine dinucleotide phosphate - reduced + O2 + 2 Undecanone => H2O + 0.22 Methyl decanoate + Nicotinamide adenine dinucleotide phosphate + 0.78 Nonyl acetate | cytosol | - | PP_2805 | -